One subsystem of Gallimonas_sp944367465_corn_gapFilled_adapted (ParkinsonLab/Chicken_microbiome), a genome-scale metabolic model of an organism or community that the file does not name: 5 reactions and 2 genes.

1. L-Threonine:NAD+ oxidoreductase, EC 1.1.1.103
   NAD + L-Threonine => H+ + NADH + L-2-Amino-acetoacetate  (cytosol)
   Genes: k141_104_2473_3615
   KEGG R01465; MetaNetX MNXR103402

2. Tyramine:oxygen oxidoreductase(deaminating)(flavin-containing), EC 1.4.3.21, 1.4.3.4, 1.4.3.9
   H2O + O2 + Tyramine => H2O2 + NH3 + 4-Hydroxyphenylacetaldehyde  (cytosol)
   Genes: k141_182_1610_2701
   KEGG R02382; MetaNetX MNXR104996

3. Aminoacetone:oxygen oxidoreductase(deaminating)(flavin-containing), EC 1.4.3.21, 1.4.3.4, 1.4.3.9
   H2O + O2 + Aminoacetone => H2O2 + NH3 + 2-Oxopropanal  (cytosol)
   Genes: k141_182_1610_2701
   KEGG R02529; MetaNetX MNXR95149

4. Phenethylamine:oxygen oxidoreductase (deaminating), EC 1.4.3.21, 1.4.3.4, 1.4.3.9
   H2O + O2 + Phenethylamine => H2O2 + NH3 + alpha-Tolualdehyde  (cytosol)
   Genes: k141_182_1610_2701
   KEGG R02613; MetaNetX MNXR102461

5. 4-(2-Aminoethyl)-1,2-benzenediol:oxygen oxidoreductase(deaminating)(flavin-containing), EC 1.4.3.21, 1.4.3.4, 1.4.3.9
   H2O + O2 + Dopamine => H2O2 + NH3 + Protocatechuatealdehyde  (cytosol)
   Genes: k141_182_1610_2701
   KEGG R04300; MetaNetX MNXR94989

Subsystem: L-threonine degradation III (to methylglyoxal)